# Cardiolipin Biosynthesis CL(20:4(5Z,8Z,11Z,14Z)/16:1(9Z)/20:3(11Z,14Z,17Z)/18:4(6Z,9Z,12Z,15Z)) (SMP0688986)

Organism: Rattus norvegicus
Category: Metabolite Pathway / Metabolic

## Description
Cardiolipin (CL) is an important component of the inner mitochondrial membrane where it constitutes about 20% of the total lipid composition. It is essential for the optimal function of numerous enzymes that are involved in mitochondrial energy metabolism (Wikipedia). Cardiolipin biosynthesis occurs mainly in the mitochondria, but there also exists an alternative synthesis route for CDP-diacylglycerol that takes place in the endoplasmic reticulum. This second route may supplement this pathway. All membrane-localized enzymes are coloured dark green in the image. First, dihydroxyacetone phosphate (or glycerone phosphate) from glycolysis is used by the cytosolic enzyme glycerol-3-phosphate dehydrogenase [NAD(+)] to synthesize sn-glycerol 3-phosphate. Second, the mitochondrial outer membrane enzyme glycerol-3-phosphate acyltransferase esterifies an acyl-group to the sn-1 position of sn-glycerol 3-phosphate to form 1-acyl-sn-glycerol 3-phosphate (lysophosphatidic acid or LPA). Third, the enzyme 1-acyl-sn-glycerol-3-phosphate acyltransferase converts LPA into phosphatidic acid (PA or 1,2-diacyl-sn-glycerol 3-phosphate) by esterifying an acyl-group to the sn-2 position of the glycerol backbone. PA is then transferred to the inner mitochondrial membrane to continue cardiolipin synthesis. Fourth, magnesium-dependent phosphatidate cytidylyltransferase catalyzes the conversion of PA into CDP-diacylglycerol. Fifth, CDP-diacylglycerol--glycerol-3-phosphate 3-phosphatidyltransferase synthesizes phosphatidylglycerophosphate (PGP). Sixth, phosphatidylglycerophosphatase and protein-tyrosine phosphatase dephosphorylates PGP to form phosphatidylglycerol (PG). Last, cardiolipin synthase catalyzes the synthesis of cardiolipin by transferring a phosphatidyl group from a second CDP-diacylglycerol to PG. It requires a divalent metal cation cofactor.

## References
PMID 15057822, PMID 22673903, PMID 15489334, PMID 15632090